NAD metabolism in Acinetobacter baumannii OIFC098
Subsystem of AGORA2 Acinetobacter baumannii OIFC098, a genome-scale metabolic model of Acinetobacter baumannii OIFC098, version 2.01. It holds 19 reactions and 19 genes.

1. L-aspartate oxidase (ASPO1), EC 1.4.3.16
   L-aspartate + H2O + O2 -> Hydrogen peroxide + Ammonium + Oxaloacetate  (cytosol)
   Genes: ACIN5098_RS16065

2. L-aspartate oxidase (ASPO5), EC 1.4.3.16
   L-aspartate + Fumarate -> H+ + Iminoaspartate + Succinate  (cytosol)

3. quinolinate synthase (QULNS), EC 4.1.99.-
   Dihydroxyacetone phosphate + Iminoaspartate -> 2 H2O + phosphate + quinolinate(2-)  (cytosol)
   Genes: 903902.3.1215.peg

4. Nicotinate-Nucleotide Diphosphorylase (Carboxylating) (NNDPR), EC 2.4.2.19
   2 H+ + 5-Phospho-alpha-D-ribose 1-diphosphate + quinolinate(2-) -> CO2 + Nicotinate D-ribonucleotide + Diphosphate  (cytosol)
   Genes: 903902.3.2183.peg

5. Nicotinate-Nucleotide Adenylyltransferase (NNATr), EC 2.7.7.1, 2.7.7.18
   ATP + H+ + Nicotinate D-ribonucleotide -> Deamino-NAD+ + Diphosphate  (cytosol)
   Genes: 903902.3.2329_6.peg

6. NAD synthase (nh3) (NADS1), EC 6.3.1.5, 6.3.5.1
   ATP + Deamino-NAD+ + Ammonium -> AMP + H+ + NAD+ + Diphosphate  (cytosol)
   Genes: 903902.3.2134.peg

7. NAD Synthase (Glutamine-Hydrolysing) (NADS2), EC 6.3.5.1
   ATP + Deamino-NAD+ + L-glutamine + H2O -> AMP + L-glutamate + H+ + NAD+ + Diphosphate  (cytosol)
   Genes: ACIN5098_RS14990

8. Nicotinate-nucleotide dimethylbenzimidazole phosphoribosyltransferase (NNDMBRT), EC 2.4.2.21
   5,6-Dimethylbenzimidazole + Nicotinate D-ribonucleotide -> N1-(5-Phospho-alpha-D-ribosyl)-5,6-dimethylbenzimidazole + H+ + Nicotinate  (cytosol)
   Genes: ACIN5098_RS12570

9. NAPRTase (NAPRT), EC 2.4.2.11
   H+ + Nicotinate + 5-Phospho-alpha-D-ribose 1-diphosphate -> Nicotinate D-ribonucleotide + Diphosphate  (cytosol)
   Genes: ACIN5098_RS08800

10. Nicotinate D-Ribonucleotide Phosphohydrolase (NT5C), EC 3.1.3.-, 3.1.3.5
   H2O + Nicotinate D-ribonucleotide -> Nicotinate D-ribonucleoside + phosphate  (cytosol)
   Genes: ACIN5098_RS14805

11. nucleotide phosphatase (NP1_r), EC 2.4.2.1
   H+ + Nicotinate + alpha-D-Ribose 1-phosphate <-> Nicotinate D-ribonucleoside + phosphate  (cytosol)
   Genes: ACIN5098_RS08645

12. L-aspartate oxidase (ASPO6), EC 1.4.3.16
   L-aspartate + O2 -> Hydrogen peroxide + H+ + Iminoaspartate  (cytosol)
   Genes: 903902.3.2349.peg

13. NAD Kinase (NADK), EC 2.7.1.23
   ATP + NAD+ -> ADP + H+ + NADP+  (cytosol)
   Genes: ACIN5098_RS17380

14. NAD kinase (dTTP) (NADK2), EC 2.7.1.23
   dTTP + NAD+ -> dTDP + H+ + NADP+  (cytosol)
   Genes: ACIN5098_RS17380

15. Purine-Nucleoside Phosphorylase (PNP), EC 2.4.2.-, 2.4.2.1
   phosphate + N-Ribosylnicotinamide <-> H+ + Nicotinamide + alpha-D-Ribose 1-phosphate  (cytosol)
   Genes: ACIN5098_RS08645

16. Nicotinamide Ribotide (NMN) Synthetase (NMNS), EC 2.4.2.12
   H+ + Nicotinamide + 5-Phospho-alpha-D-ribose 1-diphosphate -> NMN + Diphosphate  (cytosol)
   Genes: ACIN5098_RS14560

17. nicotinamide-nucleotide adenylyltransferase (NMNAT), EC 2.7.7.1, 2.7.7.18
   ATP + H+ + NMN -> NAD+ + Diphosphate  (cytosol)
   Genes: ACIN5098_RS15970

18. nicotinamidase (NNAM), EC 3.5.1.19
   H2O + Nicotinamide -> Nicotinate + Ammonium  (cytosol)
   Genes: ACIN5098_RS08630

19. NAD(P) transhydrogenase (B-specific) (THD1), EC 1.6.1.1
   NAD+ + NADPH <-> NADH + NADP+  (cytosol)
   Genes: ACIN5098_RS17140 or (ACIN5098_RS13790 or ACIN5098_RS13795) or ACIN5098_RS13800

Genes: ACIN5098_RS16065, 903902.3.2349.peg, ACIN5098_RS17380, 903902.3.2134.peg, ACIN5098_RS14990, ACIN5098_RS08800, ACIN5098_RS15970, ACIN5098_RS14560, ACIN5098_RS08630, 903902.3.2329_6.peg, ACIN5098_RS12570, 903902.3.2183.peg, ACIN5098_RS08645, ACIN5098_RS14805, 903902.3.1215.peg, ACIN5098_RS17140, ACIN5098_RS13790, ACIN5098_RS13795, ACIN5098_RS13800